Pentose phosphate pathway in Streptococcus pneumoniae GA47751
Subsystem of AGORA2 Streptococcus pneumoniae GA47751, a genome-scale metabolic model of Streptococcus pneumoniae GA47751, version 2.01. It holds 18 reactions and 18 genes.

1. 2-dehydro-3-deoxy-D-gluconate-6-phosphate, EC 4.1.2.14
   2-Dehydro-3-deoxy-D-gluconate 6-phosphate <=> Glyceraldehyde 3-phosphate + Pyruvate  (cytosol)
   Genes: 760845.3.243_1.peg

2. 2-Deoxy-D-ribose-5-phosphate acetaldehyde-lyase, EC 4.1.2.4
   2-deoxy-D-ribose 5-phosphate(2-) <=> Acetaldehyde + Glyceraldehyde 3-phosphate  (cytosol)
   Genes: SPAR104_RS06820

3. Transketolase, EC 2.2.1.1
   alpha-D-Ribose 5-phosphate + D-xylulose 5-phosphate(2-) <=> Glyceraldehyde 3-phosphate + Sedoheptulose 7-phosphate  (cytosol)
   Genes: 760845.3.1620_42.peg or 760845.3.2039_42.peg or 760845.3.2147_43.peg or 760845.3.2148_44.peg

4. Transketolase, EC 2.2.1.1
   D-Erythrose 4-phosphate + D-xylulose 5-phosphate(2-) <=> D-Fructose 6-phosphate + Glyceraldehyde 3-phosphate  (cytosol)
   Genes: 760845.3.1620_42.peg or 760845.3.2039_42.peg or 760845.3.2147_43.peg or 760845.3.2148_44.peg

5. ATPSedoheptulose 7-phosphate 1-phosphotransferase, EC 2.7.1.11
   ATP + Sedoheptulose 7-phosphate => ADP + H+ + Sedoheptulose 1,7-bisphosphate  (cytosol)
   Genes: SPAR104_RS07755

6. Sedoheptulose 1,7-bisphosphate D-glyceraldehyde-3-phosphate-lyase, EC 4.1.2.13
   Sedoheptulose 1,7-bisphosphate <=> Dihydroxyacetone phosphate + D-Erythrose 4-phosphate  (cytosol)
   Genes: SPAR104_RS05735

7. beta-D-Glucose-6-phosphateNADP+ 1-oxoreductase, EC 1.1.1.49
   beta-D-glucose 6-phosphate + NADP+ <=> 6-phospho-D-glucono-1,5-lactone + H+ + NADPH  (cytosol)
   Genes: 760845.3.1269_46.peg

8. 6-Phosphogluconolactonase, EC 3.1.1.31
   6-phospho-D-glucono-1,5-lactone + H2O => 6-Phospho-D-gluconate + H+  (cytosol)
   Genes: 760845.3.1506_32.peg

9. Phosphogluconate Dehydrogenase, EC 1.1.1.351, 1.1.1.44
   6-Phospho-D-gluconate + NADP+ => CO2 + NADPH + D-ribulose 5-phosphate(2-)  (cytosol)
   Genes: 760845.3.303_18.peg

10. Ribulose 5-Phosphate 3-Epimerase, EC 5.1.3.1
   D-ribulose 5-phosphate(2-) <=> D-xylulose 5-phosphate(2-)  (cytosol)
   Genes: SPAR104_RS13010 or SPAR104_RS11105

11. Ribose-5-Phosphate Isomerase, EC 5.3.1.6
   alpha-D-Ribose 5-phosphate <=> D-ribulose 5-phosphate(2-)  (cytosol)
   Genes: 760845.3.722_39.peg

12. glucose 6-phosphate dehydrogenase
   D-Glucose 6-phosphate + NADP+ => 6-phospho-D-glucono-1,5-lactone + H+ + NADPH  (cytosol)
   Genes: 760845.3.1269_46.peg

13. Phosphopentomutase, EC 5.4.2.-, 5.4.2.2, 5.4.2.7
   alpha-D-Ribose 1-phosphate <=> alpha-D-Ribose 5-phosphate  (cytosol)
   Genes: SPAR104_RS06755

14. Phosphoribosylpyrophosphate Synthetase, EC 2.7.6.1
   ATP + alpha-D-Ribose 5-phosphate <=> AMP + H+ + 5-Phospho-alpha-D-ribose 1-diphosphate  (cytosol)
   Genes: SPAR104_RS08785 or SPAR104_RS07140

15. L-ribulokinase (L-ribulose), EC 2.7.1.16
   ATP + L-Ribulose => ADP + H+ + L-Ribulose 5-phosphate  (cytosol)

16. Xylitol Dehydrogenase (D-Xyulose-Forming), EC 1.1.1.9
   NAD+ + xylitol <=> H+ + NADH + D-xylulose  (cytosol)
   Genes: SPAR104_RS09535

17. Xylulokinase, EC 2.7.1.17
   ATP + D-xylulose => ADP + H+ + D-xylulose 5-phosphate(2-)  (cytosol)

18. 2-Deoxy-D-Ribose 1-Phosphate 1, 5-Phosphomutase Ec:5.4.2.7
   2-Deoxy-D-ribose 1-phosphate <=> 2-deoxy-D-ribose 5-phosphate(2-)  (cytosol)
   Genes: SPAR104_RS06755

Genes: SPAR104_RS06820, 760845.3.243_1.peg, SPAR104_RS05735, 760845.3.1269_46.peg, 760845.3.303_18.peg, SPAR104_RS07755, 760845.3.1506_32.peg, SPAR104_RS06755, SPAR104_RS08785, SPAR104_RS07140, SPAR104_RS13010, SPAR104_RS11105, 760845.3.722_39.peg, 760845.3.1620_42.peg, 760845.3.2039_42.peg, 760845.3.2147_43.peg, 760845.3.2148_44.peg, SPAR104_RS09535